Organism: Campylobacter jejuni subsp. doylei 269.97
Category: Metabolite Pathway / Metabolic
Propagated by homology from SMP0000835

Summary
The biosynthesis of L-tryptophan begins with L-glutamine interacting with a chorismate through a anthranilate synthase which results in a L-glutamic acid, a pyruvic acid, a hydrogen ion and a 2-aminobenzoic acid. The aminobenzoic acid interacts with a phosphoribosyl pyrophosphate through an anthranilate synthase component II resulting in a pyrophosphate and a N-(5-phosphoribosyl)-anthranilate. The latter compound is then metabolized by an indole-3-glycerol phosphate synthase / phosphoribosylanthranilate isomerase resulting in a 1-(o-carboxyphenylamino)-1-deoxyribulose 5'-phosphate. This compound then interacts with a hydrogen ion through a indole-3-glycerol phosphate synthase / phosphoribosylanthranilate isomerase resulting in the release of carbon dioxide, a water molecule and a (1S,2R)-1-C-(indol-3-yl)glycerol 3-phosphate. The latter compound then interacts with a D-glyceraldehyde 3-phosphate and an Indole. The indole interacts with an L-serine through a tryptophan synthase, β subunit dimer resulting in a water molecule and an L-tryptophan. The metabolism of L-tryptophan starts with L-tryptophan being dehydrogenated by a tryptophanase / L-cysteine desulfhydrase resulting in the release of a hydrogen ion, an Indole and a 2-aminoacrylic acid. The latter compound is isomerized into a 2-iminopropanoate. This compound then interacts with a water molecule and a hydrogen ion spontaneously resulting in the release of an Ammonium and a pyruvic acid. The pyruvic acid then interacts with a coenzyme A through a NAD driven pyruvate dehydrogenase complex resulting in the release of a NADH, a carbon dioxide and an Acetyl-CoA

Pathway: Tryptophan Metabolism (SMP0403370)